One subsystem of Nitrosomonas_0 (cgj-tang/MAMBO_MCMC_run), a genome-scale metabolic model of Nitrosomonas europaea ATCC 19718: 31 reactions and 31 genes.
The model file names no subsystems; reactions are grouped by the subsystem or pathway that their identifiers have in BiGG, VMH, KEGG or MetaCyc, so a group may be only a fragment of its pathway.

reaction | equation | compartment | EC | gene rule | PMID
ATP:CMP phosphotransferase | ATP + CMP + H+ <-> ADP + CDP | cytosol_0 | 2.7.4.14, 2.7.4.25 | fig|228410.6.peg.2202 | -
2'-Deoxycytidine diphosphate:oxidized-thioredoxin 2'-oxidoreductase | CDP + trdrd -> H2O + dCDP + trdox | cytosol_0 | 1.17.4.1 | (fig|228410.6.peg.2712) or (fig|228410.6.peg.2713) | -
ATP dCDP phosphotransferase | ATP + dCDP <-> ADP + dCTP | cytosol_0 | 2.7.4.6 | fig|228410.6.peg.163 | -
dCTP aminohydrolase | H2O + H+ + dCTP -> NH3 + dUTP | cytosol_0 | 3.5.4.13 | fig|228410.6.peg.699 | -
ATP dUDP phosphotransferase | ATP + dUDP <-> ADP + dUTP | cytosol_0 | 2.7.4.6 | fig|228410.6.peg.163 | -
dUTP nucleotidohydrolase | H2O + dUTP -> PPi + 2 H+ + dUMP | cytosol_0 | 3.6.1.19, 3.6.1.23 | (fig|228410.6.peg.1643) or (fig|228410.6.peg.42) | -
ATP dUMP phosphotransferase | ATP + H+ + dUMP <-> ADP + dUDP | cytosol_0 | 2.7.4.4, 2.7.4.9 | fig|228410.6.peg.2530 | -
2 Deoxyuridine 5 monophosphate phosphohydrolase | H2O + dUMP -> Phosphate + Deoxyuridine | cytosol_0 | 3.1.3.5 | fig|228410.6.peg.1061 | -
5,10-Methylenetetrahydrofolate:dUMP C-methyltransferase | 5-10-Methylenetetrahydrofolate + dUMP -> dTMP + Dihydrofolate | cytosol_0 | 2.1.1.45 | fig|228410.6.peg.634 | -
ATP:dTMP phosphotransferase | ATP + H+ + dTMP <-> ADP + dTDP | cytosol_0 | 2.7.4.12, 2.7.4.13, 2.7.4.9 | fig|228410.6.peg.2452 | -
ATP dTDP phosphotransferase | ATP + dTDP <-> ADP + TTP | cytosol_0 | 2.7.4.6 | fig|228410.6.peg.163 | -
ATP dCMP phosphotransferase | ATP + H+ + dCMP <-> ADP + dCDP | cytosol_0 | 2.7.4.14, 2.7.4.25 | fig|228410.6.peg.2202 | -
NADPH oxidized thioredoxin oxidoreductase | NADPH + H+ + trdox <-> NADP + trdrd | cytosol_0 | 1.6.4.5, 1.8.1.9 | fig|228410.6.peg.2165 | -
2 Deoxyuridine 5 diphosphate oxidized thioredoxin 2 oxidoreductase | UDP + trdrd -> H2O + dUDP + trdox | cytosol_0 | 1.17.4.1 | (fig|228410.6.peg.2712) or (fig|228410.6.peg.2713) | -
ATP CDP phosphotransferase | ATP + CDP <-> ADP + CTP | cytosol_0 | 2.7.4.6 | fig|228410.6.peg.163 | -
UTP:ammonia ligase(ADP-forming) | ATP + NH3 + UTP <-> ADP + Phosphate + CTP + 2 H+ | cytosol_0 | 6.3.4.2 | (fig|228410.6.peg.1158) or (fig|228410.6.peg.1615) | -
CTP aminohydrolase | H2O + CTP + H+ -> NH3 + UTP | cytosol_0 | 3.5.4.13 | fig|228410.6.peg.699 | -
UTP L glutamine amido ligase ADP forming | H2O + ATP + L-Glutamine + UTP -> ADP + Phosphate + L-Glutamate + CTP + 2 H+ | cytosol_0 | 6.3.4.2 | (fig|228410.6.peg.1158) or (fig|228410.6.peg.1615) | -
ATP UDP phosphotransferase | ATP + UDP <-> ADP + UTP | cytosol_0 | 2.7.4.6 | fig|228410.6.peg.163 | -
(S)-Dihydroorotate amidohydrolase | H2O + S-Dihydroorotate <-> H+ + N-Carbamoyl-L-aspartate | cytosol_0 | 3.5.2.3 | (fig|228410.6.peg.816) or (fig|228410.6.peg.1866) | -
ITP:cytidine 5'-phosphotransferase | ITP + Cytidine <-> CMP + H+ + IDP | cytosol_0 | 2.7.1.48 | fig|228410.6.peg.2202 | -
uracil hydro lyase adding D ribose 5 phosphatepseudouridine 5 phosphate forming | Uracil + ribose-5-phosphate -> H2O + Pseudouridine 5'-phosphate | cytosol_0 | 3.2.-.-, 4.2.1.70 | (((fig|228410.6.peg.777) or (fig|228410.6.peg.6)) and (fig|228410.6.peg.854)) or ((fig|228410.6.peg.564) and (fig|228410.6.peg.480) and unknown genes and (fig|228410.6.peg.1635)) | -
UMP diphosphate phospho alpha D ribosyltransferase | Uracil + PRPP -> PPi + H+ + UMP | cytosol_0 | 2.4.2.9 | (fig|228410.6.peg.1868) and (fig|228410.6.peg.1868) | -
ATP UMP phosphotransferase | ATP + H+ + UMP <-> ADP + UDP | cytosol_0 | 2.7.4.14, 2.7.4.22, 2.7.4.4 | (fig|228410.6.peg.2170) or (fig|228410.6.peg.2530) | -
hydrogen carbonate L glutamine amido ligase ADP forming carbamate phosphorylating | H2O + 2 ATP + L-Glutamine + H2CO3 -> 2 ADP + Phosphate + L-Glutamate + 2 H+ + Carbamoylphosphate | cytosol_0 | 6.3.5.5 | (fig|228410.6.peg.1863) and (fig|228410.6.peg.1862) | -
Carbamoyl-phosphate:L-aspartate carbamoyltransferase | L-Aspartate + Carbamoylphosphate -> Phosphate + H+ + N-Carbamoyl-L-aspartate | cytosol_0 | 2.1.3.2 | fig|228410.6.peg.1867 | -
Deoxycytidine aminohydrolase | H2O + H+ + Deoxycytidine -> NH3 + Deoxyuridine | cytosol_0 | 3.5.4.14, 3.5.4.5 | fig|228410.6.peg.400 | -
Cytidine aminohydrolase | H2O + H+ + Cytidine -> NH3 + Uridine | cytosol_0 | 3.5.4.5 | fig|228410.6.peg.400 | -
S dihydroorotate NAD oxidoreductase | NAD + S-Dihydroorotate -> NADH + H+ + Orotate | cytosol_0 | 1.3.1.14, 1.3.3.2 | unknown gene | -
Orotidine 5 phosphate diphosphate phospho alpha D ribosyl transferase | PRPP + Orotate -> PPi + H+ + Orotidylic acid | cytosol_0 | 2.4.2.10 | (fig|228410.6.peg.1947) or (fig|228410.6.peg.785) | -
orotidine 5 phosphate carboxy lyase UMP forming | H+ + Orotidylic acid -> CO2 + UMP | cytosol_0 | 4.1.1.23 | fig|228410.6.peg.2198 | -

Subsystem: Pyrimidine metabolism